AGORA2 Escherichia coli 94 0618: Ascorbate and aldarate metabolism
Organism: Escherichia coli 94 0618
8 reactions and 12 genes.

1. 2-Dehydro-3-deoxy-L-arabinonate hydro-lyase (2DDPENTHL), EC 4.2.1.43
   2-Dehydro-3-deoxy-L-pentonate => 2,5-Dioxopentanoate + H2O  (cytosol)
   Genes: WP_000169624.1 or BD84_RS11880 or WP_000048190.1 or BD84_RS11975
   MetaNetX MNXR7131

2. L-ascorbate 6-phosphate lactonase (ASCBPL), EC 3.1.1.-
   L-ascorbate-6-phosphate + H2O => 3-keto-L-gulonate-6-phosphate + H+  (cytosol)
   Genes: BD84_RS01000
   MetaNetX MNXR68413

3. galactarate dehydratase (GALCTD), EC 4.2.1.42
   D-Galactarate => 5-Dehydro-4-deoxy-D-glucarate + H2O  (cytosol)
   Genes: BD84_RS06495 or (WP_001226597.1 or BD84_RS03035)
   MetaNetX MNXR2498

4. 5-dehydro-4-deoxyglucarate aldolase (GLCRAL), EC 4.1.2.20
   5-Dehydro-4-deoxy-D-glucarate => 2-Hydroxy-3-oxopropanoate + Pyruvate  (cytosol)
   Genes: BD84_RS06505
   MetaNetX MNXR2674

5. 2-dehydro-3-deoxyglucarate aldolase (EC 4.1.2.20) (2DH3DGLCA)
   2-Hydroxy-3-oxopropanoate + Pyruvate <=> 2-Dehydro-3-deoxy-D-glucarate  (cytosol)
   Genes: BD84_RS06505
   MetaNetX MNXR6097

6. glucarate dehydratase (GLCRD), EC 4.2.1.40
   D-glucarate(2-) => 5-Dehydro-4-deoxy-D-glucarate + H2O  (cytosol)
   Genes: WP_000098255.1 or BD84_RS08200
   MetaNetX MNXR2675

7. D-glucarate hydro-lyase (GLCRHL), EC 4.2.1.40
   D-glucarate(2-) => 2-Dehydro-3-deoxy-D-glucarate + H2O  (cytosol)
   Genes: BD84_RS08200 or WP_000098255.1
   MetaNetX MNXR17798

8. L-Gulono-1,4-lactone lactonohydrolase (LGCN14LACH)
   L-gulono-1,4-lactone + H2O <=> L-gulonate + H+  (cytosol)
   Genes: WP_000635546.1

Genes: WP_000169624.1, BD84_RS11880, WP_000048190.1, BD84_RS11975, BD84_RS06505, BD84_RS01000, BD84_RS06495, WP_001226597.1, BD84_RS03035, WP_000098255.1, BD84_RS08200, WP_000635546.1